Male whole body metabolic reconstruction, Harvey. (Digital-Metabolic-Twin-Centre/gpuGEM): Reactions with no subsystem (part 57 of 112)
Organism: Homo sapiens
29188 reactions and 1280 genes.

- Retina_h2o + Retina_pe_hs => Retina_h + Retina_Rtotal2 + Retina_pe17_hs in the cytosol. Retina_PEDH17_HSPLA2, encoded by PLA2G6 or PLA2G2A or PLA2G6 or PLA2G3 or PLA2G4A or PLA2G12A or PLA2G5 or PLA2G2F or PLA2G4B or PLA2G4E.
- Retina_h2o + Retina_g3pc => Retina_h + Retina_chol + Retina_glyc2p in the cytosol. Retina_GPDDACHOL, encoded by GPCPD1.
- Retina_h2o + Retina_cgly => Retina_cys_L + Retina_gly in the cytosol. Retina_AMPTASECG, encoded by ANPEP.
- Retina_h2o + Retina_pap => Retina_pi + Retina_amp in the cytosol. Retina_BPNT, encoded by BPNT1.
- Retina_h2o + Retina_atp => Retina_h + Retina_adp + Retina_pi in the cytosol. Retina_DM_atp_c_, no gene assigned.
- Retina_2pg <=> Retina_h2o + Retina_pep in the cytosol. Retina_ENO, encoded by ENO1 or ENO3 or ENO3 or ENO2.
- Retina_h2o + Retina_gtp => Retina_h + Retina_for + Retina_ahdt in the cytosol. Retina_GTPCI, encoded by GCH1.
- Retina_ahdt => Retina_pppi + Retina_6pthp in the cytosol. Retina_PTHPS, encoded by PTS.
- Retina_h2o + 4 Retina_ppbng => 4 Retina_nh4 + Retina_hmbil in the cytosol. Retina_HMBS, encoded by HMBS.
- Retina_hmbil => Retina_h2o + Retina_uppg3 in the cytosol. Retina_UPP3S, encoded by UROS.
- Retina_h2o + Retina_pser_L => Retina_pi + Retina_ser_L in the cytosol. Retina_PSP_L, encoded by PSPHP1 or PSPH.
- Retina_h2o + Retina_dgmp => Retina_pi + Retina_dgsn in the cytosol. Retina_NTD8, encoded by NT5C2 or NT5C or NT5C1B or NT5C1B or NT5C1A or NT5C3A or NT5E.
- Retina_atp + Retina_dgsn => Retina_h + Retina_adp + Retina_dgmp in the cytosol. Retina_r0456, encoded by DGUOK.
- Retina_h2o + Retina_adprib => 2 Retina_h + Retina_amp + Retina_r5p in the cytosol. Retina_ADPRDP, encoded by NUDT5.
- Retina_h2o + Retina_malt => 2 Retina_glc_D in the cytosol. Retina_MALT, encoded by MGAM.
- Retina_h2o + Retina_nad => Retina_h + Retina_adprib + Retina_ncam in the cytosol. Retina_NADN, encoded by CD38.
- Retina_h2o + Retina_hxcoa => Retina_h + Retina_coa + Retina_caproic in the cytosol. Retina_CAPROICc, no gene assigned.
- Retina_h2o + Retina_sphmyln_hs => Retina_h + Retina_crm_hs + Retina_cholp in the cytosol. Retina_HMR_0795, encoded by SMPD3 or SMPD2 or SMPD4 or SMPD1 or ENPP7.
- Retina_atp + Retina_crm_hs => Retina_h + Retina_adp + Retina_crmp_hs in the cytosol. Retina_CERK, encoded by CERK or CERK.
- Retina_pchol_hs + Retina_crm_hs => Retina_dag_hs + Retina_sphmyln_hs in the cytosol. Retina_SMS, encoded by SGMS1.
- Retina_h2o + Retina_nad => 2 Retina_h + Retina_amp + Retina_nmn in the cytosol. Retina_HMR_4263, encoded by NUDT12.
- 6 Retina_h2o + Retina_7thf => 6 Retina_glu_L + Retina_thf in the cytosol. Retina_r1383, encoded by GGH.
- Retina_amet + Retina_thf => Retina_ahcys + Retina_5mthf in the cytosol. Retina_HMR_3915, encoded by HNMT.
- Retina_CE0955 <=> Retina_h2o + Retina_prostgi2 in the cytosol. Retina_HMR_1318, no gene assigned.
- Retina_atp + Retina_nad => Retina_h + Retina_adp + Retina_nadp in the cytosol. Retina_NADK, encoded by NADK.
- Retina_o2 + Retina_thbpt + Retina_tyr_L => Retina_34dhphe + Retina_thbpt4acam in the cytosol. Retina_TYR3MO2, encoded by TH or TH or TH.
- Retina_thbpt4acam => Retina_h2o + Retina_dhbpt in the cytosol. Retina_THBPT4ACAMDASE, encoded by PCBD1 or PCBD1.
- Retina_o2 + Retina_hgentis => Retina_h + Retina_4mlacac in the cytosol. Retina_HGNTOR, encoded by HGD.
- Retina_4mlacac => Retina_4fumacac in the cytosol. Retina_MACACI, encoded by GSTZ1 or GSTZ1 or GSTZ1.
- 1.5 Retina_o2 + Retina_pppg9 => 3 Retina_h2o + Retina_ppp9 in the cytosol. Retina_PPPGOc, no gene assigned.
- Retina_fe2 + Retina_ppp9 => 2 Retina_h + Retina_pheme in the cytosol. Retina_FCLTc, no gene assigned.
- Retina_o2 + Retina_caro => 2 Retina_retinal in the cytosol. Retina_BCDO, encoded by BCO1.
- Retina_o2 + Retina_15HPET => Retina_h2o2 + Retina_CE2567 in the cytosol. Retina_RE3033C, no gene assigned.
- Retina_g1p <=> Retina_g6p in the cytosol. Retina_PGMT, encoded by PGM1 or PGM2.
- Retina_atp + Retina_uri => Retina_h + Retina_adp + Retina_ump in the cytosol. Retina_URIK1, encoded by UCK2 or UCK1 or UCKL1.
- Retina_atp + Retina_adn => Retina_h + Retina_adp + Retina_amp in the cytosol. Retina_ADNK1, no gene assigned.
- Retina_atp + Retina_creat => Retina_h + Retina_adp + Retina_pcreat in the cytosol. Retina_CKc, encoded by CKB or CKM.
- Retina_atp + Retina_hco3 + Retina_accoa => Retina_h + Retina_adp + Retina_pi + Retina_malcoa in the cytosol. Retina_ACCOAC, encoded by ACACB.
- Retina_atp => Retina_ppi + Retina_camp in the cytosol. Retina_ADNCYC, encoded by ADCY6 or ADCY10 or ADCY3 or ADCY6 or ADCY8 or ADCY2 or ADCY7 or ADCY1 or ADCY4 or ADCY9 or ADCY5.
- Retina_atp + Retina_man => Retina_h + Retina_adp + Retina_man6p in the cytosol. Retina_HEX4, encoded by HK1 or GCK or HK1 or GCK or HK1 or HK2 or HK1 or HK1 or HK3 or HKDC1 or GCK.
- Retina_man1p <=> Retina_man6p in the cytosol. Retina_PMANM, encoded by PMM1 or PGM2 or PMM2.
- Retina_atp + Retina_pail34p_hs => Retina_h + Retina_adp + Retina_pail345p_hs in the cytosol. Retina_PI34P5K, encoded by PIP5K1A or PIP5K1C or PIP5K1B.
- Retina_atp + Retina_pail3p_hs => Retina_h + Retina_adp + Retina_pail34p_hs in the cytosol. Retina_PI3P4K, encoded by PI4K2A or PI4KA or PIP5K1A or PIP5K1C or PIP5K1B or PI4KB.
- Retina_atp + Retina_sphings => Retina_h + Retina_adp + Retina_sphs1p in the cytosol. Retina_SPHK21c, encoded by SPHK2 or SPHK1.
- Retina_atp + Retina_glyald => Retina_h + Retina_adp + Retina_g3p in the cytosol. Retina_TRIOK, no gene assigned.
- Retina_atp + Retina_5dpmev => Retina_adp + Retina_pi + Retina_co2 + Retina_ipdp in the cytosol. Retina_DPMVDc, encoded by MVD.
- Retina_atp + Retina_mev_R => Retina_h + Retina_adp + Retina_5pmev in the cytosol. Retina_MEVK1c, encoded by MVK.
- Retina_atp + Retina_5pmev => Retina_adp + Retina_5dpmev in the cytosol. Retina_PMEVKc, encoded by PMVK.
- Retina_atp + Retina_dpcoa => Retina_h + Retina_adp + Retina_coa in the cytosol. Retina_DPCOAK, encoded by COASY.
- Retina_glucys => Retina_cys_L + Retina_5oxpro in the cytosol. Retina_r0568, encoded by GGCT.
- Retina_2pg <=> Retina_3pg in the cytosol. Retina_PGM, encoded by BPGM or PGAM1 or PGAM2 or PGAM2 or BPGM.
- Retina_galgluside_hs + Retina_uacgam => Retina_h + Retina_udp + Retina_acglcgalgluside_hs in the cytosol. Retina_HMR_0859, encoded by B3GNT5.
- Retina_uacgam <=> Retina_udpacgal in the cytosol. Retina_UAG4E, encoded by GALE or GALE.
- Retina_atp + Retina_creat => Retina_h + Retina_adp + Retina_pcreat in the mitochondrion. Retina_CK, encoded by CKMT1B or CKMT2 or CKMT1A.
- Retina_atp + Retina_amp <=> 2 Retina_adp in the mitochondrion. Retina_ADK1m, encoded by AK4 or AK4 or AK2 or AK2 or AK2 or AK4.
- Retina_amp + Retina_gtp <=> Retina_adp + Retina_gdp in the mitochondrion. Retina_ADK3m, encoded by AK3.
- Retina_atp + Retina_cmp <=> Retina_adp + Retina_cdp in the mitochondrion. Retina_CYTK1m, encoded by CMPK2.
- Retina_atp + Retina_cdp <=> Retina_adp + Retina_ctp in the mitochondrion. Retina_NDPK3m, encoded by NME4 or NME6.
- Retina_coa + Retina_atp + Retina_succ <=> Retina_adp + Retina_pi + Retina_succoa in the mitochondrion. Retina_SUCOASm, encoded by SUCLG1 and SUCLA2.
- Retina_atp + Retina_dump <=> Retina_adp + Retina_dudp in the mitochondrion. Retina_URIDK2m, encoded by DTYMK.
- Retina_atp + Retina_dcyt <=> Retina_h + Retina_adp + Retina_dcmp in the mitochondrion. Retina_DCK1m, no gene assigned.
- Retina_o2 + Retina_h + Retina_nadph + Retina_3dphb => Retina_h2o + Retina_nadp + Retina_3dpdhb in the mitochondrion. Retina_3DPHBH2, no gene assigned.
- Retina_3dpdhb + Retina_amet => Retina_h + Retina_ahcys + Retina_3dpdhb_me in the mitochondrion. Retina_DHDPBMTm, encoded by COQ3.
- Retina_h + Retina_3dpdhb_me => Retina_co2 + Retina_2dp6mep in the mitochondrion. Retina_DPHMBDCm, no gene assigned.
- Retina_o2 + Retina_2dp6mep => Retina_h2o + Retina_2dp6mobq in the mitochondrion. Retina_COQ6m, encoded by COQ6 or COQ6.
- Retina_amet + Retina_2dp6mobq => Retina_h + Retina_ahcys + Retina_2dp6mobq_me in the mitochondrion. Retina_COQ5m, no gene assigned.
- Retina_o2 + Retina_h + Retina_nadph + Retina_2dp6mobq_me => Retina_h2o + Retina_nadp + Retina_2dpmhobq in the mitochondrion. Retina_COQ7m, encoded by COQ7.
- Retina_amet + Retina_2dpmhobq => Retina_h + Retina_ahcys + Retina_q10 in the mitochondrion. Retina_COQ3m, encoded by COQ3.
- Retina_h + Retina_gly + Retina_succoa => Retina_coa + Retina_co2 + Retina_5aop in the mitochondrion. Retina_ALASm, encoded by ALAS2 or GCAT or ALAS1 or ALAS1.
- Retina_h2o + Retina_co2 => Retina_h + Retina_hco3 in the mitochondrion. Retina_H2CO3Dm, encoded by CA5A or CA5B.
- Retina_h + Retina_arg_L => Retina_co2 + Retina_agm in the mitochondrion. Retina_ARGDCm, encoded by AZIN2.
- Retina_h2o + Retina_agm => Retina_ptrc + Retina_urea in the mitochondrion. Retina_AGMTm, encoded by AGMAT.
- Retina_nadp + Retina_icit <=> Retina_nadph + Retina_akg + Retina_co2 in the mitochondrion. Retina_ICDHyrm, encoded by IDH2.
- Retina_2mop + Retina_glu_L <=> Retina_akg + Retina_3aib in the mitochondrion. Retina_3AIBTm, encoded by ABAT or ABAT.
- Retina_akg + Retina_nad + Retina_coa => Retina_nadh + Retina_co2 + Retina_succoa in the mitochondrion. Retina_AKGDm, encoded by (OGDH and DLD and PDHX and DLST) or (OGDH and DLD and PDHX and DLST).
- Retina_nad + Retina_coa + Retina_2obut <=> Retina_nadh + Retina_co2 + Retina_ppcoa in the mitochondrion. Retina_r1154, encoded by BCKDHA and BCKDHB and DLD and DBT.
- Retina_nadh + Retina_co2 + Retina_nh4 + Retina_mlthf => Retina_nad + Retina_gly + Retina_thf in the mitochondrion. Retina_r0295, encoded by AMT.
- Retina_thf + Retina_ser_L <=> Retina_h2o + Retina_gly + Retina_mlthf in the mitochondrion. Retina_GHMT2rm, encoded by SHMT2 or SHMT1.
- Retina_3mb2coa + Retina_gly <=> Retina_h + Retina_coa + Retina_CE2026 in the mitochondrion. Retina_RE2111M, encoded by GLYAT.
- Retina_nad + Retina_2oxoadp + Retina_coa => Retina_nadh + Retina_co2 + Retina_glutcoa in the mitochondrion. Retina_2OXOADOXm, encoded by (OGDH and DLD and PDHX and DLST) or (OGDH and DLD and PDHX and DLST).
- Retina_nad + Retina_bhb <=> Retina_h + Retina_nadh + Retina_acac in the mitochondrion. Retina_BDHm, encoded by BDH1 or BDH1 or BDH1.
- Retina_acac + Retina_succoa => Retina_aacoa + Retina_succ in the mitochondrion. Retina_OCOAT1m, encoded by OXCT1 or OXCT2.
- Retina_h2o + Retina_accoa + Retina_aacoa => Retina_h + Retina_coa + Retina_hmgcoa in the mitochondrion. Retina_HMGCOASim, encoded by HMGCS2.
- Retina_coa + Retina_atp + Retina_ppa => Retina_ppcoa + Retina_amp + Retina_ppi in the mitochondrion. Retina_ACCOALm, encoded by ACSS1 or ACSS3.
- Retina_h2o + Retina_ppcoa => Retina_h + Retina_coa + Retina_ppa in the mitochondrion. Retina_RE2649M, encoded by ACOT2 or ACOT7.
- Retina_coa + Retina_arachdcrn <=> Retina_crn + Retina_arachdcoa in the mitochondrion. Retina_C204CPT2, encoded by CPT2.
- Retina_o2 + Retina_arachdcoa => Retina_h2o2 + Retina_CE4795 in the mitochondrion. Retina_RE2985M, encoded by ACOX1.
- Retina_h + Retina_nadph + Retina_CE4795 => Retina_nadp + Retina_CE5116 in the mitochondrion. Retina_HMR_3446, encoded by DECR1 or DECR2.
- Retina_CE5116 => Retina_CE5114 in the mitochondrion. Retina_HMR_3447, encoded by ECH1 or ECI1 or ECI2.
- Retina_h2o + Retina_CE5114 => Retina_CE4791 in the mitochondrion. Retina_HMR_3449, encoded by HADHA or ECHS1.
- Retina_nad + Retina_CE4791 => Retina_h + Retina_nadh + Retina_CE4793 in the mitochondrion. Retina_HMR_3450, encoded by HSD17B10 or HADHA or HADH.
- Retina_coa + Retina_CE4793 => Retina_accoa + Retina_lnlncgcoa in the mitochondrion. Retina_HMR_3451, encoded by HADHA or HADHB or ACAA2.
- 2 Retina_accoa => Retina_coa + Retina_aacoa in the mitochondrion. Retina_ACACT1rm, encoded by (HADHA and HADHB) or ACAT1.
- Retina_coa + Retina_c226crn <=> Retina_crn + Retina_c226coa in the mitochondrion. Retina_C226CPT2, encoded by CPT2.
- Retina_h2o + Retina_nad + Retina_coa + Retina_c226coa => Retina_h + Retina_nadh + Retina_accoa + Retina_tmndnccoa in the mitochondrion. Retina_FAOXC226205m, encoded by ACADS or ACADM.
- Retina_accoa + Retina_atp + Retina_hco3 => Retina_h + Retina_adp + Retina_pi + Retina_malcoa in the mitochondrion. Retina_ACCOACm, encoded by ACACB.
- Retina_h + Retina_atp + Retina_btn => Retina_ppi + Retina_btamp in the mitochondrion. Retina_BACCLm, encoded by HLCS.
- Retina_apoC_Lys + Retina_btamp => Retina_h + Retina_amp + Retina_apoC_Lys_btn in the mitochondrion. Retina_BTNPLm, encoded by HLCS.
- Retina_h2o + Retina_apoC_Lys_btn => Retina_apoC + Retina_biocyt in the mitochondrion. Retina_APOC_LYS_BTNPm, no gene assigned.
- Retina_apoC + Retina_lys_L => Retina_h2o + Retina_h + Retina_apoC_Lys in the mitochondrion. Retina_APOCFm, no gene assigned.
- Retina_h2o + Retina_arg_L => Retina_urea + Retina_orn in the mitochondrion. Retina_ARGNm, encoded by ARG2.
- Retina_akg + Retina_orn <=> Retina_glu_L + Retina_glu5sa in the mitochondrion. Retina_ORNTArm, encoded by OAT.
- Retina_glu5sa <=> Retina_h2o + Retina_h + Retina_1pyr5c in the mitochondrion. Retina_G5SADrm, no gene assigned.
- 2 Retina_h + Retina_nadph + Retina_1pyr5c => Retina_nadp + Retina_pro_L in the mitochondrion. Retina_P5CRm, encoded by PYCR1 or PYCR1.
- Retina_nadp + Retina_mal_L => Retina_nadph + Retina_co2 + Retina_pyr in the mitochondrion. Retina_ME2m, encoded by ME2 or ME3.
- Retina_o2 + Retina_h + Retina_nadph + Retina_chsterol => Retina_h2o + Retina_nadp + Retina_xol27oh in the mitochondrion. Retina_P45027A1m, encoded by CYP27A1.
- Retina_h2o + Retina_asn_L => Retina_asp_L + Retina_nh4 in the mitochondrion. Retina_ASNNm, encoded by ASRGL1.
- Retina_asp_L + Retina_accoa => Retina_h + Retina_coa + Retina_Nacasp in the mitochondrion. Retina_ASPNATm, no gene assigned.
- Retina_coa + Retina_atp + Retina_but => Retina_amp + Retina_ppi + Retina_btcoa in the mitochondrion. Retina_FACOAL40im, encoded by ACSM1.
- Retina_h2o + Retina_nad + Retina_coa + Retina_fad + Retina_btcoa => Retina_h + Retina_nadh + 2 Retina_accoa + Retina_fadh2 in the mitochondrion. Retina_FAOXC4C2m, encoded by ACADS and ECHS1 and HADH and ACAA2.
- Retina_h2o + Retina_accoa + Retina_oaa => Retina_h + Retina_coa + Retina_cit in the mitochondrion. Retina_CSm, encoded by CS or CS.
- Retina_cit <=> Retina_icit in the mitochondrion. Retina_ACONTm, encoded by ACO2 or ACO1.
- Retina_nad + Retina_icit <=> Retina_h + Retina_nadh + Retina_HC01434 in the mitochondrion. Retina_r0425, encoded by (IDH3G and IDH3B and IDH3A) or IDH1 or IDH2.
- Retina_h + Retina_HC01434 => Retina_akg + Retina_co2 in the mitochondrion. Retina_r0083, encoded by (IDH3G and IDH3B and IDH3A) or IDH1 or IDH2.
- Retina_h2o + Retina_nad + Retina_glu_L <=> Retina_h + Retina_akg + Retina_nadh + Retina_nh4 in the mitochondrion. Retina_GLUDxm, encoded by GLUD2 or GLUD1.
- Retina_akg + Retina_phe_L <=> Retina_glu_L + Retina_phpyr in the mitochondrion. Retina_PHETA1m, encoded by TAT or GOT2.
- Retina_akg + Retina_4abut <=> Retina_glu_L + Retina_sucsal in the mitochondrion. Retina_ABTArm, encoded by ABAT or ABAT.
- Retina_akg + Retina_ala_B <=> Retina_glu_L + Retina_msa in the mitochondrion. Retina_APAT2rm, encoded by ABAT or ABAT.
- Retina_glu_L + Retina_atp + Retina_5thf => Retina_h + Retina_adp + Retina_pi + Retina_6thf in the mitochondrion. Retina_FPGS2m, encoded by FPGS.
- Retina_glu_L + Retina_atp + Retina_6thf => Retina_h + Retina_adp + Retina_pi + Retina_7thf in the mitochondrion. Retina_FPGS3m, encoded by FPGS.
- Retina_h + Retina_pa_hs + Retina_ctp => Retina_ppi + Retina_cdpdag_hs in the mitochondrion. Retina_CDSm, encoded by CDS1 or CDS2.
- Retina_cdpdag_hs + Retina_glyc3p => Retina_h + Retina_cmp + Retina_pgp_hs in the mitochondrion. Retina_HMR_0582, encoded by PGS1.
- Retina_nad + Retina_3hmp <=> Retina_h + Retina_nadh + Retina_2mop in the mitochondrion. Retina_HIBDm, encoded by HIBADH.
- Retina_nad + Retina_coa + Retina_2mop => Retina_h + Retina_nadh + Retina_mmcoa_R in the mitochondrion. Retina_MMTSADm, no gene assigned.
- Retina_h + Retina_hpyr => Retina_co2 + Retina_gcald in the mitochondrion. Retina_HPYRDCm, no gene assigned.
- Retina_h2o + Retina_nad + Retina_gcald => 2 Retina_h + Retina_nadh + Retina_glyclt in the mitochondrion. Retina_GCALDDm, encoded by ALDH6A1 or ALDH5A1 or ALDH4A1 or ALDH18A1 or ALDH2 or ALDH5A1 or ALDH1B1 or ALDH4A1.
- Retina_nad + Retina_lac_L <=> Retina_h + Retina_nadh + Retina_pyr in the mitochondrion. Retina_LDH_Lm, encoded by LDHA or LDHB or LDHD.
- Retina_h + Retina_malcoa => Retina_co2 + Retina_accoa in the mitochondrion. Retina_MCDm, encoded by MLYCD.
- Retina_accoa + Retina_hom_L => Retina_h + Retina_coa + Retina_achom_L in the mitochondrion. Retina_ACHOMm, no gene assigned.
- 5 Retina_h2o + 2 Retina_o2 + 5 Retina_nad + 5 Retina_coa + Retina_lnlncgcoa => 5 Retina_h + 5 Retina_nadh + 5 Retina_accoa + 2 Retina_h2o2 + Retina_occoa in the mitochondrion. Retina_FAOXC183806m, encoded by ACADM or ACADS.
- 2 Retina_h2o2 => 2 Retina_h2o + Retina_o2 in the mitochondrion. Retina_CATm, encoded by CAT.
- Retina_h2o + Retina_biocyt => Retina_lys_L + Retina_btn in the mitochondrion. Retina_BTNDm, encoded by BTD.
- Retina_h2o + Retina_dutp => Retina_h + Retina_ppi + Retina_dump in the mitochondrion. Retina_DUTPDPm, encoded by DUT or ITPA.
- Retina_nad + Retina_mal_L <=> Retina_h + Retina_nadh + Retina_oaa in the mitochondrion. Retina_MDHm, encoded by MDH2 or MDH1.
- Retina_h + Retina_ps_hs => Retina_co2 + Retina_pe_hs in the mitochondrion. Retina_PSDm_hs, encoded by PISD.
- 2 Retina_h + 2 Retina_o2s => Retina_o2 + Retina_h2o2 in the mitochondrion. Retina_SPODMm, encoded by SOD2.
- Retina_h2o2 + 2 Retina_gthrd => 2 Retina_h2o + Retina_gthox in the mitochondrion. Retina_GTHPm, encoded by PRDX3 or PRDX3 or GPX4 or GPX1.
- Retina_nad + 2 Retina_gthrd <=> Retina_h + Retina_nadh + Retina_gthox in the mitochondrion. Retina_r0022, encoded by GSR.
- Retina_nadp + Retina_pmtcoa <=> Retina_h + Retina_nadph + Retina_hdd2coa in the mitochondrion. Retina_r0309, encoded by PECR or MECR.
- Retina_h + Retina_nadh + Retina_thym => Retina_nad + Retina_56dthm in the mitochondrion. Retina_r0331, no gene assigned.
- 3 Retina_h2o + 3 Retina_nad + 3 Retina_coa + 3 Retina_fad + Retina_occoa => 3 Retina_h + 3 Retina_nadh + 4 Retina_accoa + 3 Retina_fadh2 in the mitochondrion. Retina_FAOXC80, encoded by ACADS or ACADM.
- Retina_fad + Retina_succ <=> Retina_fadh2 + Retina_fum in the mitochondrion. Retina_SUCD1m, encoded by SDHA and SDHD and SDHC and SDHB.
- Retina_fadh2 + Retina_q10 => Retina_fad + Retina_q10h2 in the mitochondrion. Retina_FADH2ETC, encoded by (ETFDH and ETFB and ETFA) or (ETFB and ETFA).
- Retina_fad + Retina_ivcoa => Retina_fadh2 + Retina_3mb2coa in the mitochondrion. Retina_ACOAD8m, encoded by IVD.
- Retina_atp + Retina_hco3 + Retina_3mb2coa => Retina_h + Retina_adp + Retina_pi + Retina_3mgcoa in the mitochondrion. Retina_MCCCrm, encoded by MCCC1 and MCCC2.
- Retina_h2o + Retina_3mgcoa <=> Retina_hmgcoa in the mitochondrion. Retina_MGCHrm, encoded by AUH.
- Retina_hmgcoa => Retina_accoa + Retina_acac in the mitochondrion. Retina_HMGLm, encoded by HMGCL or HMGCLL1.
- Retina_h2o + Retina_mmcoa_S <=> Retina_h + Retina_coa + Retina_HC00900 in the mitochondrion. Retina_r0571, no gene assigned.
- Retina_h2o + Retina_nad + Retina_2mop <=> 2 Retina_h + Retina_nadh + Retina_HC00900 in the mitochondrion. Retina_r0643, encoded by ALDH3A2 or ALDH2 or ALDH1B1 or ALDH9A1 or ALDH7A1.
- Retina_h + Retina_nadph + Retina_hx2coa <=> Retina_nadp + Retina_hxcoa in the mitochondrion. Retina_r0791, encoded by PECR or MECR.
- Retina_q10 + Retina_hxcoa => Retina_q10h2 + Retina_hx2coa in the mitochondrion. Retina_r1450, encoded by ACOX3 or ACOX1.
- 2 Retina_nadp + Retina_xol7ah2 <=> 2 Retina_h + 2 Retina_nadph + Retina_xol7aone in the mitochondrion. Retina_RE1810M, no gene assigned.
- Retina_ivcoa + Retina_gly <=> Retina_h + Retina_coa + Retina_CE4968 in the mitochondrion. Retina_RE2427M, encoded by GLYAT.
- Retina_coa + Retina_lnlncgcrn <=> Retina_crn + Retina_lnlncgcoa in the mitochondrion. Retina_LNLNCGCPT2, encoded by CPT2.
- Retina_coa + Retina_c8crn <=> Retina_crn + Retina_occoa in the mitochondrion. Retina_r0636, encoded by CROT.
- Retina_fad + Retina_occoa => Retina_fadh2 + Retina_HC01415 in the mitochondrion. Retina_HMR_3149, encoded by ACADM or ACAD9.
- Retina_h2o + Retina_HC01415 => Retina_HC01405 in the mitochondrion. Retina_r0731, encoded by HADHA and EHHADH and ECHS1.
- Retina_nad + Retina_HC01405 => Retina_h + Retina_nadh + Retina_HC01406 in the mitochondrion. Retina_r0730, encoded by HADHA and EHHADH and HADH.
- Retina_coa + Retina_HC01406 => Retina_accoa + Retina_hxcoa in the mitochondrion. Retina_r0732, encoded by (ACAA2 and HADHB) or (HADHB and ACAA1).
- Retina_2mbcoa + Retina_gly <=> Retina_h + Retina_coa + Retina_CE4970 in the mitochondrion. Retina_RE2428M, encoded by GLYAT.
- Retina_nad + Retina_coa + Retina_4mop => Retina_nadh + Retina_co2 + Retina_ivcoa in the mitochondrion. Retina_OIVD1m, encoded by (DBT) and (BCKDHB and BCKDHA) and (DLD) or (DBT) and (DLD) and (BCKDHB and BCKDHA).
- Retina_nad + Retina_xol27oh <=> Retina_h + Retina_nadh + Retina_xol7aone in the mitochondrion. Retina_RE2814M, no gene assigned.
- Retina_h2o + Retina_nadp + Retina_CE4872 <=> 2 Retina_h + Retina_nadph + Retina_thcholstoic in the mitochondrion. Retina_RE2626M, encoded by CYP27A1.
- 2 Retina_h + Retina_nadh + Retina_thcholstoic => Retina_h2o + Retina_nad + Retina_CE4872 in the mitochondrion. Retina_RE3346M, encoded by ALDH2 or ALDH1B1 or ALDH7A1.
- Retina_h2o + Retina_fum <=> Retina_mal_L in the mitochondrion. Retina_FUMm, encoded by FH.
- Retina_h2o + Retina_gln_L => Retina_glu_L + Retina_nh4 in the mitochondrion. Retina_GLUNm, encoded by GLS or GLS2 or GLS2.
- 4 Retina_glu_L + Retina_atp + Retina_thf => 3 Retina_h2o + Retina_h + Retina_adp + Retina_pi + Retina_5thf in the mitochondrion. Retina_FPGSm, encoded by FPGS.
- Retina_h2o + Retina_nad + Retina_lald_L => 2 Retina_h + Retina_nadh + Retina_lac_L in the mitochondrion. Retina_LCADim, encoded by ALDH6A1 or ALDH5A1 or ALDH4A1 or ALDH18A1 or ALDH2 or ALDH5A1 or ALDH1B1 or ALDH4A1.
- Retina_o2 + Retina_h + Retina_nadh + Retina_3dphb => Retina_h2o + Retina_nad + Retina_3dpdhb in the mitochondrion. Retina_3DPHBH1, no gene assigned.
- Retina_h2o + Retina_dtmp => Retina_pi + Retina_thymd in the mitochondrion. Retina_NTD5m, encoded by NT5M.
- Retina_coa + Retina_gtp + Retina_succ <=> Retina_pi + Retina_gdp + Retina_succoa in the mitochondrion. Retina_SUCOAS1m, encoded by SUCLG1 and SUCLG2.
- Retina_h2o + Retina_pail45p_hs <=> Retina_pi + Retina_CE5101 in the mitochondrion. Retina_RE1447M, encoded by OXSM.
- Retina_atp + Retina_CE5101 => Retina_h + Retina_adp + Retina_pail45p_hs in the mitochondrion. Retina_RE2972M, encoded by PI4KA or PI4KB.
- Retina_h + Retina_nadph + Retina_glu5p => Retina_nadp + Retina_pi + Retina_glu5sa in the mitochondrion. Retina_G5SDym, encoded by ALDH18A1.
- Retina_h2o + Retina_nad + Retina_glu5sa <=> 2 Retina_h + Retina_nadh + Retina_glu_L in the mitochondrion. Retina_r0074, encoded by ALDH4A1.
- Retina_glu_L + Retina_atp => Retina_adp + Retina_glu5p in the mitochondrion. Retina_GLU5Km, encoded by ALDH18A1.
- Retina_akg + Retina_val_L <=> Retina_glu_L + Retina_3mob in the mitochondrion. Retina_VALTAm, encoded by BCAT2.
- Retina_nad + Retina_coa + Retina_3mob => Retina_nadh + Retina_co2 + Retina_ibcoa in the mitochondrion. Retina_OIVD2m, encoded by (DBT) and (BCKDHB and BCKDHA) and (DLD) or (DBT) and (DLD) and (BCKDHB and BCKDHA).
- Retina_fad + Retina_ibcoa => Retina_fadh2 + Retina_2mp2coa in the mitochondrion. Retina_ACOAD9m, encoded by ACADM or ACAD8.
- Retina_h2o + Retina_2mp2coa => Retina_HC01223 in the mitochondrion. Retina_r0669, encoded by HADHA and EHHADH and ECHS1.
- Retina_h2o + Retina_HC01223 => Retina_h + Retina_coa + Retina_3hmp in the mitochondrion. Retina_r0779, encoded by HIBCH.
- Retina_nad + Retina_coa + Retina_3mop => Retina_nadh + Retina_co2 + Retina_2mbcoa in the mitochondrion. Retina_OIVD3m, encoded by (DBT) and (BCKDHB and BCKDHA) and (DLD) or (DBT) and (DLD) and (BCKDHB and BCKDHA).
- Retina_h2o + Retina_nad + Retina_sucsal <=> 2 Retina_h + Retina_nadh + Retina_succ in the mitochondrion. Retina_r0178, encoded by ALDH5A1.
- Retina_nad + Retina_coa + Retina_pyr => Retina_nadh + Retina_co2 + Retina_accoa in the mitochondrion. Retina_PDHm, encoded by (DLD and PDHX) and (PDHA2 and PDHB) and (DLAT) or (DLD and PDHX) and (PDHA1 and PDHB) and (DLAT).
- 9 Retina_h2o + 9 Retina_nad + 9 Retina_coa + 4 Retina_fad + Retina_tmndnccoa => 9 Retina_h + 9 Retina_nadh + 10 Retina_accoa + 4 Retina_fadh2 in the mitochondrion. Retina_HMR_3428, encoded by ACAA1 or HSD17B10 or ACADVL or HADHA or ACADL or ACADM or ECHS1 or HADHB or HADH or ACAA2 or ACAD9.
- Retina_h2o + Retina_nad + Retina_coa + Retina_coucoa => Retina_h + Retina_nadh + Retina_accoa + Retina_4hbzcoa in the mitochondrion. Retina_4HBZCOAFm, no gene assigned.
- Retina_h2o + Retina_4hbzcoa => Retina_h + Retina_coa + Retina_4hbz in the mitochondrion. Retina_4HBZFm, no gene assigned.
- Retina_4hbz + Retina_decdp => Retina_3dphb + Retina_ppi in the mitochondrion. Retina_HBZOPT10m, encoded by COQ2.
- Retina_h2o + Retina_ppi => Retina_h + 2 Retina_pi in the mitochondrion. Retina_PPAm, encoded by PPA2 or PPA2 or PPA2 or PPA2.
- Retina_coa + Retina_atp + Retina_T4hcinnm => Retina_amp + Retina_ppi + Retina_coucoa in the mitochondrion. Retina_COUCOAFm, no gene assigned.
- Retina_nad + Retina_coa + Retina_msa => Retina_nadh + Retina_co2 + Retina_accoa in the mitochondrion. Retina_MMSAD3m, encoded by ALDH6A1.
- Retina_h2o + Retina_nad + Retina_coa + Retina_fad + Retina_hdcoa => Retina_h + Retina_nadh + Retina_accoa + Retina_fadh2 + Retina_tetd7ecoa in the mitochondrion. Retina_FAOXC161C141m, encoded by ACADVL and HADHA and HADHB.
- Retina_h2o + Retina_fad + Retina_tetd7ecoa => Retina_fadh2 + Retina_3tetd7ecoa in the mitochondrion. Retina_FAOXC141C141OHm, encoded by ACADVL and HADHA.
- 2 Retina_ppcoa <=> Retina_coa + Retina_2m3ovcoa in the mitochondrion. Retina_2M3OVCOAm, encoded by ACAT1.
- Retina_h2o + Retina_2m3ovcoa => Retina_h + Retina_coa + Retina_2m3ovac in the mitochondrion. Retina_2M3OVACm, no gene assigned.
- Retina_mmcoa_R <=> Retina_succoa in the mitochondrion. Retina_MMMm, encoded by MMUT.
- Retina_atp + Retina_thymd => Retina_h + Retina_adp + Retina_dtmp in the mitochondrion. Retina_TMDK1m, encoded by TK2.
- Retina_h2o + Retina_methf => Retina_h + Retina_5fthf in the mitochondrion. Retina_r0522, encoded by AMT.
- Retina_atp + Retina_5fthf => Retina_adp + Retina_pi + Retina_methf in the mitochondrion. Retina_r0523, encoded by MTHFS.
- Retina_h2o + Retina_fad + Retina_hdcoa => Retina_fadh2 + Retina_3hdeccoa in the mitochondrion. Retina_FAOXC161C161OHm, encoded by ACADVL and HADHA.
- Retina_h2o + Retina_atp => Retina_h + Retina_amp + Retina_ppi in the mitochondrion. Retina_HMR_3966, encoded by ITPA.
- Retina_fad + Retina_pro_L => Retina_h + Retina_fadh2 + Retina_1pyr5c in the mitochondrion. Retina_PROD2m, encoded by PRODH.
- Retina_fad + Retina_pmtcoa => Retina_fadh2 + Retina_hdd2coa in the mitochondrion. Retina_HMR_3121, encoded by ACADVL or ACADL or ACADM or ACAD9.
- 3 Retina_o2 + 2 Retina_pppg9 => 6 Retina_h2o + 2 Retina_ppp9 in the mitochondrion. Retina_PPPGOm, encoded by PPOX.
- Retina_fe2 + Retina_ppp9 => 2 Retina_h + Retina_pheme in the mitochondrion. Retina_FCLTm, encoded by FECH or FECH.
- Retina_o2 + Retina_akg + Retina_pro_L => Retina_co2 + Retina_succ + Retina_4hpro_LT in the mitochondrion. Retina_HMR_4777, encoded by P4HA2 or P4HA1 or P4HA3.
- Retina_pyr + Retina_atp + Retina_hco3 => Retina_h + Retina_adp + Retina_pi + Retina_oaa in the mitochondrion. Retina_PCm, encoded by PC or PC.
- Retina_mmcoa_R <=> Retina_mmcoa_S in the mitochondrion. Retina_MMEm, encoded by MCEE.
- Retina_atp + Retina_for + Retina_thf => Retina_10fthf + Retina_adp + Retina_pi in the mitochondrion. Retina_FTHFLm, encoded by MTHFD1L or MTHFD1.
- Retina_h2o + Retina_cspg_a => Retina_Ser_Gly_Ala_X_Gly + Retina_cs_a in the compartment l. Retina_CSAPASEly, no gene assigned.
- Retina_crn + Retina_dmnoncoa <=> Retina_coa + Retina_dmnoncrn in the compartment x. Retina_CSNAT2x, encoded by CROT or CRAT.
- Retina_accoa + Retina_crn <=> Retina_coa + Retina_acrn in the compartment x. Retina_CSNATp, encoded by CRAT.
- Retina_nad + Retina_coa + Retina_o2 + Retina_h2o + Retina_arachcoa => Retina_h + Retina_nadh + Retina_accoa + Retina_h2o2 + Retina_stcoa in the compartment x. Retina_FAOXC200180x, encoded by (HSD17B4 and ACAA1 and ACOX1) or (ACOX1 and ACAA1 and EHHADH) or (ACOX1 and HSD17B4 and ACAA1) or (ACAA1 and ACOX1 and EHHADH).
- 2 Retina_accoa => Retina_coa + Retina_aacoa in the compartment x. Retina_ACACT1x, encoded by KRT17.
- Retina_h + Retina_coa + Retina_hmgcoa <=> Retina_accoa + Retina_aacoa + Retina_h2o in the compartment x. Retina_r0463, encoded by HMGCS1.
- Retina_h2o + Retina_adpcoa => Retina_h + Retina_coa + Retina_adpac in the compartment x. Retina_ADPCOAPTE, encoded by ACOT8.
- Retina_h + Retina_coa + Retina_arachd => Retina_h2o + Retina_arachdcoa in the compartment x. Retina_r0308, encoded by ACOT7 or ACOT2 or PPT1 or ACOT4 or ACOT1 or PPT2.
- Retina_arachdcoa + Retina_crn => Retina_coa + Retina_arachdcrn in the compartment x. Retina_r0443, encoded by CPT1A and CPT2.
- Retina_crn + Retina_adpcoa <=> Retina_coa + Retina_c6dc in the compartment x. Retina_ADPCOACROT, encoded by CROT.
- Retina_crn + Retina_sebcoa <=> Retina_coa + Retina_c10dc in the compartment x. Retina_SEBCOACROT, encoded by CROT.
- Retina_h2o + Retina_sebcoa => Retina_h + Retina_coa + Retina_sebacid in the compartment x. Retina_SEBCOAPET, encoded by ACOT8.
- Retina_nad + Retina_lac_L <=> Retina_h + Retina_nadh + Retina_pyr in the compartment x. Retina_r0173, encoded by LDHB or LDHA or LDHC.
- Retina_nad + Retina_glyc3p <=> Retina_h + Retina_nadh + Retina_dhap in the compartment x. Retina_r0202, encoded by GPD1.
- Retina_nad + Retina_mal_L <=> Retina_h + Retina_nadh + Retina_oaa in the compartment x. Retina_MDHx, no gene assigned.
- Retina_h + Retina_HC01434 => Retina_akg + Retina_co2 in the compartment x. Retina_r0084, encoded by IDH1 or IDH2.
- Retina_nadp + Retina_icit <=> Retina_h + Retina_nadph + Retina_HC01434 in the compartment x. Retina_r0424, encoded by IDH1 or IDH2.
- Retina_nad + Retina_leuktrB4 <=> Retina_h + Retina_nadh + Retina_CE4990 in the compartment x. Retina_RE3010X, encoded by DHRS4.
- Retina_h + Retina_nadh + Retina_CE4990 <=> Retina_nad + Retina_CE5944 in the compartment x. Retina_RE3430X, no gene assigned.
- Retina_h + Retina_nadph + Retina_CE5944 <=> Retina_nadp + Retina_CE4988 in the compartment x. Retina_RE3432X, encoded by DHRS4.
- 2 Retina_h + Retina_hmgcoa + 2 Retina_nadph => Retina_coa + 2 Retina_nadp + Retina_mev_R in the compartment x. Retina_HMR_4630, encoded by HMGCR.
- 2 Retina_h2o2 => Retina_o2 + 2 Retina_h2o in the compartment x. Retina_CATp, encoded by CAT.
- Retina_accoa + Retina_crn <=> Retina_coa + Retina_acrn in the endoplasmic reticulum. Retina_CSNATer, encoded by CRAT.
- Retina_atp + Retina_coa + Retina_hdca => Retina_amp + Retina_ppi + Retina_pmtcoa in the endoplasmic reticulum. Retina_r0311, encoded by ACSL4 or ACSL3 or ACSBG2 or SLC27A2 or ACSL1 or ACSL6 or ACSL5.
- Retina_h2o + Retina_ppi => Retina_h + 2 Retina_pi in the endoplasmic reticulum. Retina_PPAer, encoded by G6PC1 or G6PC3 or G6PC2.
- Retina_h + Retina_nadph + Retina_44mctr => Retina_nadp + Retina_44mzym in the endoplasmic reticulum. Retina_C14STRr, encoded by TM7SF2.
- 2 Retina_o2 + Retina_h + Retina_nadph + Retina_44mzym => 2 Retina_h2o + Retina_nadp + Retina_4mzym_int1 in the endoplasmic reticulum. Retina_r1134, no gene assigned.
- Retina_nadp + Retina_4mzym_int1 => Retina_h + Retina_nadph + Retina_co2 + Retina_4mzym_int2 in the endoplasmic reticulum. Retina_C3STDH1Pr, encoded by NSDHL.
- 3 Retina_h + Retina_nadp + Retina_4mzym_int2 <=> Retina_nadph + Retina_HC02110 in the endoplasmic reticulum. Retina_r1135, encoded by HSD17B7.
- 2 Retina_h2o + Retina_HC02110 => 6 Retina_h + Retina_co2 + Retina_zymst in the endoplasmic reticulum. Retina_r1146, no gene assigned.
- Retina_h + Retina_nadph + Retina_ddsmsterol => Retina_nadp + Retina_dsmsterol in the endoplasmic reticulum. Retina_DHCR71r, encoded by DHCR7.
- Retina_h + Retina_nadph + Retina_dsmsterol => Retina_nadp + Retina_chsterol in the endoplasmic reticulum. Retina_DSREDUCr, encoded by DHCR24.
- Retina_o2 + Retina_h + Retina_nadph + Retina_chsterol => Retina_h2o + Retina_nadp + Retina_xol24oh in the endoplasmic reticulum. Retina_P45046A1r, encoded by CYP46A1.
- Retina_h2o + 0.1 Retina_dolglcp_L => Retina_h + 0.1 Retina_dolp_L + Retina_glc_D in the endoplasmic reticulum. Retina_DOLGPP_Ler, no gene assigned.
- Retina_h2o + 0.1 Retina_dolp_L => Retina_pi + 0.1 Retina_dolichol_L in the endoplasmic reticulum. Retina_DOLPGT3_Ler, encoded by ALG10.
- Retina_7dhchsterol + Retina_h + Retina_nadph => Retina_nadp + Retina_chsterol in the endoplasmic reticulum. Retina_DHCR72r, encoded by DHCR7.
- Retina_nadp + Retina_g6p <=> Retina_h + Retina_nadph + Retina_6pgl in the endoplasmic reticulum. Retina_G6PDH2rer, encoded by H6PD or G6PD.
- Retina_h2o + Retina_6pgl => Retina_h + Retina_6pgc in the endoplasmic reticulum. Retina_PGLer, encoded by H6PD.
- Retina_nadp + Retina_6pgc => Retina_nadph + Retina_co2 + Retina_ru5p_D in the endoplasmic reticulum. Retina_GNDer, encoded by PGD.
- Retina_o2 + Retina_h + Retina_nadph + Retina_chlstol => 2 Retina_h2o + Retina_nadp + Retina_ddsmsterol in the endoplasmic reticulum. Retina_LSTO1r, encoded by SC5D.
- Retina_h2o + Retina_leuktrC4 <=> Retina_glu_L + Retina_leuktrD4 in the endoplasmic reticulum. Retina_GGT5r, encoded by GGT5.
- Retina_h2o + Retina_udp => Retina_h + Retina_pi + Retina_ump in the endoplasmic reticulum. Retina_NDP7er, encoded by CANT1 or ENTPD5 or ENTPD4.
- Retina_h + Retina_nadh + Retina_estrone => Retina_nad + Retina_estradiol in the endoplasmic reticulum. Retina_HSD17B8r, encoded by HSD17B2.
- Retina_h + Retina_nadh + Retina_andrstandn <=> Retina_andrstrn + Retina_nad in the endoplasmic reticulum. Retina_HSD3A1r, encoded by AKR1C4.
- Retina_o2 + Retina_h + Retina_nadph + Retina_lthstrl => Retina_7dhchsterol + 2 Retina_h2o + Retina_nadp in the endoplasmic reticulum. Retina_LSTO2r, encoded by SC5D or CYP7A1.
- Retina_h2o + Retina_sphs1p => Retina_h + Retina_ethamp + Retina_hdca in the endoplasmic reticulum. Retina_SGPL12r, encoded by SGPL1.
- Retina_o2 + Retina_h + Retina_nadph + Retina_xol27oh => Retina_h2o + Retina_nadp + Retina_xoltri27 in the endoplasmic reticulum. Retina_P4507B12r, encoded by CYP7B1.
- Retina_h2o + Retina_uacgam => Retina_h + Retina_udp + Retina_acmana in the endoplasmic reticulum. Retina_r0113, encoded by GNE.
- Retina_o2 + Retina_h + Retina_nadph + Retina_sql => Retina_h2o + Retina_nadp + Retina_Ssq23epx in the endoplasmic reticulum. Retina_SQLEr, encoded by SQLE.
- Retina_Ssq23epx => Retina_lanost in the endoplasmic reticulum. Retina_LNSTLSr, encoded by LSS.
- 3 Retina_o2 + 2 Retina_h + 3 Retina_nadph + Retina_lanost => 4 Retina_h2o + 3 Retina_nadp + Retina_44mctr + Retina_for in the endoplasmic reticulum. Retina_r0781, encoded by CYP51A1.
- Retina_h2o + Retina_prostgi2 <=> Retina_CE0955 in the endoplasmic reticulum. Retina_RE2958C, no gene assigned.
- Retina_nadp + Retina_lthstrl <=> Retina_h + Retina_nadph + Retina_chlstol in the endoplasmic reticulum. Retina_r0783, encoded by DHCR24.
- Retina_h + Retina_nadph + 2 Retina_frdp => Retina_nadp + 2 Retina_ppi + Retina_sql in the endoplasmic reticulum. Retina_SQLSr, encoded by FDFT1.
- Retina_o2 + Retina_h + Retina_nadph + Retina_estrone => Retina_h2o + Retina_nadp + Retina_C05300 in the endoplasmic reticulum. Retina_RE2235R, encoded by CYP1A1 or CYP1A2 or CYP2E1 or CYP3A4 or CYP2C8 or CYP2D6 or CYP2A6 or CYP19A1 or CYP2C9 or CYP4B1 or CYP2B6 or CYP3A5 or CYP2A7 or CYP3A7 or CYP2F1 or CYP2C18 or CYP2J2 or CYP4F8 or CYP1B1 or CYP2A13 or CYP4Z1 or CYP4X1 or CYP2S1 or CYP3A43 or CYP4F11 or CYP4F12.
- Retina_h + Retina_nadh + Retina_C05300 => Retina_nad + Retina_estriol in the endoplasmic reticulum. Retina_ESTR2r, no gene assigned.
- Retina_h + Retina_udpglcur => Retina_co2 + Retina_udpxyl in the endoplasmic reticulum. Retina_HMR_4124, encoded by UXS1.
- Retina_udpxyl + Retina_Ser_Gly_Ala_X_Gly => Retina_h + Retina_udp + Retina_xser in the endoplasmic reticulum. Retina_XYLTer, encoded by XYLT1 or XYLT2.
- Retina_bilirub + Retina_udpglcur <=> Retina_bilglcur + Retina_udp in the endoplasmic reticulum. Retina_UGT1A10r, encoded by UGT1A8.
- Retina_dsmsterol + Retina_fadh2 => Retina_chsterol + Retina_fad in the endoplasmic reticulum. Retina_DHCR243r, encoded by DHCR24.
- Retina_zymst => Retina_chlstol in the endoplasmic reticulum. Retina_EBP1r, encoded by EBP.
- Retina_paps + Retina_galside_hs => Retina_h + Retina_pap + Retina_sgalside_hs in the Golgi apparatus. Retina_GAL3ST11, encoded by GAL3ST1.
- Retina_galgluside_hs + Retina_udpacgal => Retina_h + Retina_udp + Retina_ga2_hs in the Golgi apparatus. Retina_GALGT1, encoded by B4GALNT1.
- Retina_udpgal + Retina_ga2_hs => Retina_h + Retina_udp + Retina_ga1_hs in the Golgi apparatus. Retina_B3GALT41g, encoded by B3GALT4.
- Retina_ga1_hs + Retina_cmpacna => Retina_h + Retina_cmp + Retina_gm1b_hs in the Golgi apparatus. Retina_ST3GAL21g, encoded by ST3GAL2.
- Retina_cmpacna + Retina_gm1b_hs => Retina_h + Retina_cmp + Retina_gd1a_hs in the Golgi apparatus. Retina_ST6GALNAC31, encoded by ST6GALNAC3 or ST6GALNAC6 or ST6GALNAC5.
- Retina_udpacgal + Retina_Ser_Thr => Retina_h + Retina_udp + Retina_Tn_antigen in the Golgi apparatus. Retina_GALNTg, encoded by GALNT8 or GALNT12 or GALNT1 or GALNT9 or GALNT4 or GALNT10 or GALNT13 or GALNT6 or GALNT15 or GALNT5 or GALNT10 or GALNT2 or GALNT7 or GALNT8 or GALNT14 or GALNT11 or GALNT3.